One subsystem of Path2Models BMID000000140532, a genome-scale metabolic model of Beijerinckia indica subsp. indica (strain ATCC 9039 / DSM 1715 / NCIB 8712): 43 reactions and 33 genes.
The model assigns no subsystems; reactions are grouped by the KEGG pathway of their KEGG reaction, so a group may be only a fragment of its pathway. Arrows are two-way because the pipeline did not curate directions.

reaction | equation | compartment | EC | gene rule | PMID
succinyl-CoA:glycine C-succinyltransferase (decarboxylating) | H(+) + glycine + succinyl-CoA(5-) <-> CoA + CO(2) + 5-aminolevulinate | intracellular | 2.3.1.37 | Bind_3210 | -
5-aminolevulinate hydro-lyase (adding 5-aminolevulinate and cyclizing; porphobilinogen-forming) | H(+) + 2 H2O + porphobilinogen(1-) <-> 2 5-aminolevulinate | intracellular | 4.2.1.24 | Bind_1208 | -
coproporphyrinogen-III:S-adenosyl-L-methionine oxidoreductase(decarboxylating) | 2 CO(2) + 2 5'-deoxyadenosine + protoporphyrinogen(2-) + 2 L-methionine zwitterion <-> 2 S-adenosyl-L-methionine + coproporphyrinogen III(4-) | intracellular | 1.3.99.22 | Bind_3398 or Bind_0060 | -
S-adenosyl-L-methionine:uroporphyrin-III C-methyltransferase | H(+) + 2 S-adenosyl-L-homocysteine + dihydrosirohydrochlorin <-> 2 S-adenosyl-L-methionine + uroporphyrinogen III(8-) | intracellular | 2.1.1.107 | Bind_0267 | -
S-adenosyl-L-methionine:cobalt-factor-II C20-methyltransferase | H(+) + S-adenosyl-L-homocysteine + cobalt-factor III <-> S-adenosyl-L-methionine + cobalt-sirohydrochlorin | intracellular | 2.1.1.151 | Bind_3510 | -
R05809 | S-adenosyl-L-homocysteine + cobalt-precorrin 4 <-> S-adenosyl-L-methionine + cobalt-precorrin 3 | intracellular | 2.1.1.131 | Bind_3511 | -
cobalt-precorrin-4 methyltransferase | H(+) + S-adenosyl-L-homocysteine + cobalt-precorrin 5 <-> S-adenosyl-L-methionine + cobalt-precorrin 4 | intracellular | 2.1.1.133 | Bind_3515 | -
S-adenosyl-L-methionine:precorrin-4 C20-methyltransferase | H(+) + precorrin-3A(7-) + S-adenosyl-L-homocysteine <-> S-adenosyl-L-methionine + dihydrosirohydrochlorin | intracellular | 2.1.1.130 | Bind_3510 | -
S-adenosyl-L-methionine:precorrin-3B C17-methyltransferase | 2 H(+) + precorrin-4(8-) + S-adenosyl-L-homocysteine <-> precorrin-3B(7-) + S-adenosyl-L-methionine | intracellular | 2.1.1.131 | Bind_3511 | -
S-adenosyl-L-methionine:precorrin-4 C11 methyltransferase | H(+) + precorrin-5(8-) + S-adenosyl-L-homocysteine <-> precorrin-4(8-) + S-adenosyl-L-methionine | intracellular | 2.1.1.133 | Bind_3515 | -
S-Adenosyl-L-methionine:1-precorrin-6Y C5,15-methyltransferase (C-12-decarboxylating) | 2 H(+) + CO(2) + precorrin-8X(7-) + 2 S-adenosyl-L-homocysteine <-> 2 S-adenosyl-L-methionine + precorrin-6B | intracellular | 2.1.1.132 | Bind_3513 | -
S-adenosyl-L-methionine:cobalt-precorrin-5B (C1)-methyltransferase | 2 H(+) + S-adenosyl-L-homocysteine + cobalt-precorrin-6A <-> S-adenosyl-L-methionine + Cobalt-precorrin 5B | intracellular | 2.1.1.195 | Bind_3517 | -
cobalt-precorrin 5A acylhydrolase | H(+) + acetaldehyde + Cobalt-precorrin 5B <-> 2 H(+) + H2O + cobalt-precorrin 5 | intracellular | 3.7.1.12 | Bind_3514 | -
precorrin-6Y:NADP+ oxidoreductase | H(+) + H(+) + precorrin-6A + NADPH <-> NADP(+) + precorrin-6B | intracellular | 1.3.1.54 | Bind_3512 | -
R05812 | H(+) + cobalt-precorrin-6A + NADPH <-> NADP(+) + cobalt-dihydro-precorrin 6 | intracellular | 1.3.1.54 | Bind_3512 | -
precorrin-3A,NADH:oxygen oxidoreductase (20-hydroxylating) | H(+) + NADH(2-) + precorrin-3A(7-) + dioxygen <-> precorrin-3B(7-) + H2O + NAD(+) | intracellular | 1.14.13.83 | Bind_3508 | -
S-Adenosyl-L-methionine:uroporphyrin-III C-methyltransferase | H(+) + NADH(2-) + sirohydrochlorin <-> NAD(+) + dihydrosirohydrochlorin | intracellular | 1.3.1.76, 2.1.1.107 | Bind_0267 | -
Uroporphyrinogen-III carboxy-lyase | 4 H(+) + uroporphyrinogen III(8-) <-> 4 CO(2) + coproporphyrinogen III(4-) | intracellular | 4.1.1.37 | Bind_3569 | -
Coproporphyrinogen:oxygen oxidoreductase(decarboxylating) | 2 H(+) + dioxygen + coproporphyrinogen III(4-) <-> 2 CO(2) + 2 H2O + protoporphyrinogen(2-) | intracellular | 1.3.3.3 | Bind_0060 or Bind_3398 | -
Uroporphyrinogen I carboxy-lyase | 4 H(+) + uroporphyrinogen I <-> 4 CO(2) + coproporphyrinogen I | intracellular | 4.1.1.37 | Bind_3569 | -
Hydroxymethylbilane hydro-lyase(cyclizing) | H2O + uroporphyrinogen III(8-) <-> preuroporphyrinogen(8-) | intracellular | 4.2.1.75 | Bind_0008 | -
porphobilinogen:(4-[2-carboxyethyl]-3-[carboxymethyl]pyrrol-2-yl)methyltransferase (hydrolysing) | H2O + 4 porphobilinogen(1-) <-> 4 NH4(+) + preuroporphyrinogen(8-) | intracellular | 2.5.1.61, 4.2.1.24, 4.3.1.8 | Bind_0007 | -
protoheme IX farnesyltransferase | H2O + heme b + Farnesyl diphosphate <-> diphosphate(3-) + ferroheme o | intracellular | 2.5.1.- | Bind_0728 | -
R07412 | ferroheme o <-> heme a | intracellular | - | Bind_0808 | -
L-glutamate:tRNA(Glu) ligase (AMP-forming) | ATP + L-glutamate + tRNA(Glu) <-> diphosphate(3-) + AMP + L-glutamyl-tRNA(Glu) | intracellular | 6.1.1.17, 6.1.1.24 | Bind_1410 or Bind_3674 | -
R05222 | H(+) + GTP + adenosylcobinamide phosphate(1-) <-> diphosphate(3-) + adenosylcobinamide-GDP | intracellular | 2.7.7.62 | Bind_3597 | -
R05223 | H(+) + GMP(3-) + adenosylcobalamin <-> adenosylcobinamide-GDP + alpha-ribazole | intracellular | 2.7.8.26 | Bind_2697 | -
protoheme ferro-lyase (protoporphyrin-forming) | 2 H(+) + heme b <-> Fe(2+) + Protoporphyrin | intracellular | 4.99.1.1 | Bind_3476 | -
S-Adenosyl-L-methionine:uroporphyrin-III C-methyltransferase | H(+) + 2 H(+) + siroheme <-> Fe(2+) + sirohydrochlorin | intracellular | 4.99.1.4 | Bind_0267 | -
Precorrin 8X 11,12-methylmutase | H(+) + precorrin-8X(7-) <-> hydrogenobyrinate | intracellular | 5.4.1.2 | Bind_3509 | -
R05224 | 2 H2O + 2 ATP + 2 L-glutamine zwitterion + hydrogenobyrinate <-> 2 H(+) + 2 ADP + 2 L-glutamate + 2 phosphate + hydrogenobyrinate a,c-diamide | intracellular | 6.3.5.9 | Bind_3518 | -
cobyrinate:L-glutamine amido-ligase (ADP-forming) | 2 H(+) + 2 ADP + 2 L-glutamate + 2 phosphate + cob(II)yrinic acid a,c diamide(4-) <-> cob(II)yrinate(6-) + 2 H2O + 2 ATP + 2 L-glutamine zwitterion | intracellular | 6.3.5.11 | Bind_3518 | -
R05814 | cob(II)yrinate(6-) <-> cobalt-precorrin-8X | intracellular | 5.4.1.2 | Bind_3509 | -
R05225 | 4 H(+) + 4 ADP + adenosylcobyrate + 4 L-glutamate + 4 phosphate <-> adenosylcob(III)yrinate a,c-diamide + 4 H2O + 4 ATP + 4 L-glutamine zwitterion | intracellular | 6.3.5.10 | Bind_0387 | -
ATP:cob(I)yrinic acid-a,c-diamide Cobeta-adenosyltransferase | H(+) + ATP + Cob(I)yrinate a,c diamide <-> adenosylcob(III)yrinate a,c-diamide + triphosphate(4-) | intracellular | 2.5.1.17 | Bind_0386 | -
ATP:cobinamide Cobeta-adenosyltransferase | H(+) + cob(I)inamide + ATP <-> triphosphate(4-) + adenosylcobinamide | intracellular | 2.5.1.17 | Bind_0386 | -
R05221 | H(+) + ADP + adenosylcobinamide phosphate(1-) <-> ATP + adenosylcobinamide | intracellular | 2.7.1.156 | Bind_3597 | -
R06558 | H(+) + GTP + adenosylcobinamide <-> H(+) + GDP(2-) + adenosylcobinamide phosphate(1-) | intracellular | 2.7.1.156 | Bind_3597 | -
adenosylcobyric acid:(R)-1-aminopropan-2-yl phosphate ligase | H(+) + ADP + adenosylcobinamide phosphate(1-) + phosphate <-> (R)-1-ammoniopropan-2-yl phosphate(1-) + ATP + adenosylcobyrate | intracellular | 6.3.1.10 | Bind_0388 or Bind_0389 | -
adenosylcobyric acid:(R)-1-aminopropan-2-ol ligase (ADP-forming) | H(+) + adenosylcobinamide + ADP + phosphate <-> (2R)-2-hydroxypropylammonium + ATP + adenosylcobyrate | intracellular | 6.3.1.10 | Bind_0388 or Bind_0389 | -
adenosylcobinamide amidohydrolase | H2O + adenosylcobinamide <-> (2R)-2-hydroxypropylammonium + adenosylcobyrate | intracellular | 3.5.1.90 | Bind_0388 or Bind_0389 | -
hydrogenobyrinic-acid-a,c-diamide:cobalt cobalt-ligase (ADP-forming) | H2O + ATP + Co(2+) + hydrogenobyrinate a,c-diamide <-> 3 H(+) + ADP + phosphate + cob(II)yrinic acid a,c diamide(4-) | intracellular | 6.6.1.2 | Bind_3426 or Bind_3427 or Bind_3507 | -
Nicotinate-nucleotide:dimethylbenzimidazole phospho-D-ribosyltransferase | H(+) + alpha-ribazole 5'-phosphate(2-) + nicotinate <-> 5,6-dimethylbenzimidazole + nicotinate beta-D-ribonucleotide | intracellular | 2.4.2.21 | Bind_2029 | -

Subsystem: Porphyrin and chlorophyll metabolism